Bisphenol degradation in Fibrobacter succinogenes (strain ATCC 19169 / S85)
Subsystem of Path2Models BMID000000141210, a genome-scale metabolic model of Fibrobacter succinogenes (strain ATCC 19169 / S85). It holds 1 reaction and 1 gene.
The model assigns no subsystems; reactions are grouped by the KEGG pathway of their KEGG reaction, so a group may be only a fragment of its pathway. Arrows are two-way because the pipeline did not curate directions.

reaction | equation | compartment | EC | gene rule | PMID
MNXR16972_i: R06891 | H(+) + NADH(2-) + 4'-hydroxyacetophenone ⇌ 4-(1-hydroxyethyl)phenol + NAD(+) | intracellular | 1.1.1.- | Fisuc_0243 | -